One subsystem of Gut microbiome atlas model msp_0166, a genome-scale metabolic model of Bifidobacterium longum (metagenomic species pangenome msp_0166): 23 reactions.
The model file names no subsystems; reactions are grouped by the subsystem or pathway that their identifiers have in BiGG, VMH, KEGG or MetaCyc, so a group may be only a fragment of its pathway.

reaction | equation | compartment | EC | gene rule | PMID
Succinyl-CoA:glycine C-succinyl-transferase(decarboxylating) | CoA + L-2-Amino-acetoacetate → Acetyl-CoA + Glycine | cytosol | 2.3.1.29, 2.3.1.37 | - | -
L-Threonine acetaldehyde-lyase | Glycine + Acetaldehyde → L-Threonine | cytosol | 4.1.2.5 | - | -
L-threonine ammonia-lyase | L-Threonine → NH3 + 2-Oxobutyrate | cytosol | 4.3.1.19 | - | -
L-Cystathionine Lysteine-lyase (deaminating) | H2O + Cystathionine ⇌ NH3 + L-Cysteine + 2-Oxobutyrate | cytosol | 4.4.1.1 | - | -
5,10-Methylenetetrahydrofolate:glycine hydroxymethyltransferase | H2O + Glycine + 5-10-Methylenetetrahydrofolate ⇌ L-Serine + Tetrahydrofolate | cytosol | 2.1.2.1 | - | -
L-serine ammonia-lyase | L-Serine → NH3 + Pyruvate | cytosol | 4.2.1.13, 4.3.1.15, 4.3.1.17, 4.3.1.19 | - | -
L-Serine hydro-lyase (adding indoleglycerol-phosphate) | L-Serine + Indoleglycerol phosphate → H2O + L-Tryptophan + Glyceraldehyde3-phosphate | cytosol | 4.2.1.20 | - | -
L-Serine hydro-lyase (adding homocysteine) | L-Serine + H2S → H2O + L-Cysteine | cytosol | 4.2.1.22 | - | -
glycine:lipoylprotein oxidoreductase (decarboxylating and | Glycine + H+ + Lipoylprotein → CO2 + S-Aminomethyldihydrolipoylprotein | cytosol | 1.4.4.2 | - | -
ATP:L-aspartate 4-phosphotransferase | ATP + L-Aspartate + H+ ⇌ ADP + 4-Phospho-L-aspartate | cytosol | 2.7.2.4 | - | -
L-Aspartate-4-semialdehyde:NADP+ oxidoreductase (phosphorylating) | NADP + Phosphate + L-Aspartate4-semialdehyde ⇌ NADPH + 4-Phospho-L-aspartate | cytosol | 1.2.1.11 | - | -
L-O-Phosphoserine phosphohydrolase | H2O + phosphoserine → Phosphate + L-Serine + H+ | cytosol | 3.1.3.3 | - | -
Sarcosine:oxygen oxidoreductase (demethylating) | H2O + O2 + Sarcosine → H2O2 + Glycine + Formaldehyde | cytosol | 1.5.3.1 | - | -
D-Glycerate:NADP+ 2-oxidoreductase | NADH + H+ + Hydroxypyruvate → NAD + Glycerate | cytosol | 1.1.1.26, 1.1.1.29, 1.1.1.81 | - | -
D-Glycerate:NADP+ 2-oxidoreductase | NADPH + H+ + Hydroxypyruvate → NADP + Glycerate | cytosol | 1.1.1.79, 1.1.1.81 | - | -
ATP:L-homoserine O-phosphotransferase | ATP + L-Homoserine → ADP + O-Phospho-L-homoserine | cytosol | 2.7.1.39 | - | -
O-Phospho-L-homoserine phospho-lyase (adding water) | H2O + O-Phospho-L-homoserine → Phosphate + H+ + L-Threonine | cytosol | 4.2.3.1, 4.2.99.2 | - | -
L-Allothreonine acetaldehyde-lyase | L-Allothreonine → Glycine + Acetaldehyde | cytosol | 4.1.2.5 | - | -
dihydrolipoylprotein:NAD+ oxidoreductase | NAD + Dihydrolipolprotein ⇌ NADH + H+ + Lipoylprotein | cytosol | 1.8.1.4 | - | -
3-Phospho-D-glycerate:NAD+ 2-oxidoreductase | NADH + H+ + 3-Phosphonooxypyruvate → NAD + 3-Phosphoglycerate | cytosol | 1.1.1.95 | - | -
3-Phosphoserine:2-oxoglutarate aminotransferase | 2-Oxoglutarate + phosphoserine ⇌ L-Glutamate + 3-Phosphonooxypyruvate | cytosol | 2.6.1.52 | - | -
L-2,4-diaminobutyrate:2-oxoglutarate 4-aminotransferase | L-Glutamate + L-Aspartate4-semialdehyde ⇌ 2-Oxoglutarate + L-2,4-Diaminobutyrate | cytosol | 2.6.1.76 | - | -
L-2,4-diaminobutanoate carboxy-lyase | H+ + L-2,4-Diaminobutyrate → CO2 + 1,3-Propanediamine | cytosol | 4.1.1.86 | - | -

Subsystem: Glycine, serine and threonine metabolism